Nicotinate and nicotinamide metabolism in Brucella anthropi ATCC 49188
Subsystem of KBase model GCF_000017405.1, a genome-scale metabolic model of Brucella anthropi ATCC 49188. It holds 10 reactions and 11 genes.
The model file names no subsystems; reactions are grouped by the subsystem or pathway that their identifiers have in BiGG, VMH, KEGG or MetaCyc, so a group may be only a fragment of its pathway.

- H2O + Nicotinamide -> NH3 + Niacin in the cytosol. Nicotinamide amidohydrolase (EC 3.5.1.19, 3.5.1.4), encoded by OANT_RS08885.
- PPi + Nicotinate ribonucleotide <-> PRPP + Niacin in the cytosol. Nicotinate D-ribonucleotide:diphosphate phosphoribosyltransferase (EC 2.4.2.11), encoded by OANT_RS00635.
- H+ + PRPP + Quinolinate -> CO2 + PPi + Nicotinate ribonucleotide in the cytosol. Nicotinate-nucleotide:pyrophosphate phosphoribosyltransferase (carboxylating) (EC 2.4.2.19), encoded by OANT_RS02255.
- ATP + Nicotinate ribonucleotide <-> PPi + Deamido-NAD in the cytosol. ATP:nicotinamide-nucleotide adenylyltransferase (EC 2.7.7.1, 2.7.7.18), encoded by OANT_RS05475.
- H2O + ATP + L-Glutamine + Deamido-NAD -> NAD + PPi + AMP + L-Glutamate + 2 H+ in the cytosol. Deamido-NAD+:L-glutamine amido-ligase (AMP-forming) (EC 6.3.5.1), encoded by OANT_RS10880.
- ATP + NH3 + Deamido-NAD -> NAD + PPi + AMP + 2 H+ in the cytosol. deamido-NAD+:ammonia ligase (AMP-forming) (EC 6.3.1.5, 6.3.5.1), encoded by OANT_RS10880.
- NAD + NADPH <-> NADH + NADP in the cytosol. NADPH:NAD+ oxidoreductase (B-specific) (EC 1.6.1.1, 1.6.1.2, 1.6.1.3), encoded by (OANT_RS07150 and OANT_RS07145) or OANT_RS07155.
- ATP + NAD <-> NADP + ADP + H+ in the cytosol. ATP:NAD+ 2'-phosphotransferase (EC 2.7.1.23), encoded by OANT_RS11675.
- O2 + L-Aspartate -> H2O2 + H+ + Iminoaspartate in the cytosol. L-aspartate:oxygen oxidoreductase (EC 1.4.3.16), encoded by OANT_RS02250.
- Glycerone-phosphate + Iminoaspartate -> 2 H2O + Phosphate + Quinolinate in the cytosol. glycerone phosphate:iminosuccinate alkyltransferase (cyclizing) (EC 2.5.1.72), encoded by OANT_RS02245.

Genes: OANT_RS02245, OANT_RS10880, OANT_RS02255, OANT_RS08885, OANT_RS05475, OANT_RS07150, OANT_RS07145, OANT_RS07155, OANT_RS00635, OANT_RS11675, OANT_RS02250